One subsystem of AGORA2 Bacillus cereus BAG1X1 2, a genome-scale metabolic model of Bacillus cereus BAG1X1 2, version 2.01: 7 reactions and 10 genes.

1. galactarate dehydratase, EC 4.2.1.42
   D-Galactarate -> 5-Dehydro-4-deoxy-D-glucarate + Water  (cytosol)
   Genes: ICE_RS02390 or ICE_RS09000 or WP_001024177.1 or ICE_RS23950 or WP_000689430.1

2. 5-Dehydro-4-deoxy-D-glucarate hydro-lyase (decarboxylating), irreversible
   5-Dehydro-4-deoxy-D-glucarate + proton -> 2,5-Dioxopentanoate + Carbon dioxide + Water  (cytosol)
   Genes: WP_000168653.1 or WP_000934344.1

3. glucarate dehydratase, EC 4.2.1.40
   D-glucarate(2-) -> 5-Dehydro-4-deoxy-D-glucarate + Water  (cytosol)
   Genes: WP_000471985.1

4. D-glucarate hydro-lyase, EC 4.2.1.40
   D-glucarate(2-) -> 2-Dehydro-3-deoxy-D-glucarate + Water  (cytosol)
   Genes: WP_000471985.1

5. L-gulono-1,4-lactone oxidase (EC 1.1.3.8)
   L-ascorbate + proton <-> L-xylo-Hexulonolactone  (cytosol)
   Genes: ICE_RS27740

6. L-gulono-1,4-lactone oxidase (EC 1.1.3.8)
   L-gulono-1,4-lactone + O2 -> Hydrogen peroxide + L-xylo-Hexulonolactone  (cytosol)
   Genes: ICE_RS27740

7. L-Gulono-1,4-lactone lactonohydrolase
   L-gulono-1,4-lactone + Water <-> L-gulonate + proton  (cytosol)
   Genes: WP_001254068.1

Subsystem: Ascorbate and aldarate metabolism